RNA degradation - Mycoplasmopsis fermentans PG18
KEGG pathway mfp03018
Organism: Mycoplasmopsis fermentans PG18 (Prokaryotes > Bacteria > Mycoplasmatota > Mycoplasmopsis)
The steps and any description are KEGG's general ones. This genome's genes are matched to them by orthology.
Class: Genetic Information Processing > Folding, sorting and degradation

The correct processing, quality control and turnover of cellular RNA molecules are critical to many aspects in the expression of genetic information. In eukaryotes, two major pathways of mRNA decay exist and both pathways are initiated by poly(A) shortening of the mRNA. In the 5' to 3' pathway, this is followed by decapping which then permits the 5' to 3' exonucleolytic degradation of transcripts. In the 3' to 5' pathway, the exosome, a large multisubunit complex, plays a key role. The exosome exists in archaeal cells, too. In bacteria, endoribonuclease E, a key enzyme involved in RNA decay and processing, organizes a protein complex called degradosome. RNase E or R interacts with the phosphate-dependent exoribonuclease polynucleotide phosphorylase, DEAD-box helicases, and additional factors in the RNA-degrading complex.

Genes
- MBIO_0422: 6-phosphofructokinase 1 [K00850; EC 2.7.1.11]
- MBIO_0290: enolase 1/2/3 [K01689; EC 4.2.1.11]
- MBIO_0170: molecular chaperone DnaK [K04043]
- MBIO_0514: ribonuclease R [K12573; EC 3.1.13.1]
